224308.43 (emmamglass/ProbioticsAndWomensHealth): Sulfur metabolism
Organism: Bacillus subtilis subsp. subtilis str. 168
8 reactions and 17 genes.
The model file names no subsystems; reactions are grouped by the subsystem or pathway that their identifiers have in BiGG, VMH, KEGG or MetaCyc, so a group may be only a fragment of its pathway.
Identifiers like bsu:BSU15570 are KEGG genes, often of other species, which seem to stand in for this genome's matching genes.

1. Phosphoadenylyl-Sulfate Reductase (Thioredoxin) (rxn33736_c), EC 1.8.4.8
   3-phosphoadenylylsulfate + trdrd ⇌ Adenosine 3-5-bisphosphate + H+ + Sulfite + trdox  (cytosol)
   Genes: bsu:BSU15570 or bsu:BSU10930

2. alkanesulfonate, reduced-FMN:oxygen oxidoreductase (rxn07204_c), EC 1.14.14.5
   Alkanesulfonate + FMNH2 + O2 ⇌ FMN + RCHO + H2O + Sulfite  (cytosol)
   Genes: cid:P73_2004 or pam:PANA_1376 or bra:BRADO4512 or ana:alr4777 or bsu:BSU08860

3. thiosulfate:cyanide sulfurtranserase (rxn01416_c), EC 2.8.1.1
   HCN + H2S2O3 ⇌ Thiocyanate + H+ + Sulfite  (cytosol)
   Genes: nph:NP_2670A

4. Sulfite:ferricytochrome-c oxidoreductase (rxn00378_c), EC 1.8.2.1
   H2O + Sulfite + 2 Cytochrome c3+ ⇌ Sulfate + 3 H+ + 2 Cytochrome c2+  (cytosol)
   Genes: scya:EJ357_02505

5. thiosulfate:6-decylubiquinone oxidoreductase (rxn04961_c), EC 1.8.5.2
   Decylubiquinone + 2 H2S2O3 ⇌ Decylubiquinol + Tetrathionate  (cytosol)
   Genes: clg:Calag_1231

6. dimethyl sulfide:menaquinone oxidoreductase (rxn16343_c), EC 1.8.5.3
   Methyl sulfide + H2O + mql7 ⇌ DMSO + Menaquinol  (cytosol)
   Genes: ssn:SSON_0895 or loki:Lokiarch_16140

7. 3'-Phospho-5'-Adenylyl Sulfate 3'-Phosphohydrolase (rxn33222_c), EC 3.1.3.7
   H2O + 3-phosphoadenylylsulfate → Phosphate + APS  (cytosol)
   Genes: sti:Sthe_1259 or bsu:BSU29250 or cmr:Cycma_4019 or bip:Bint_1164

8. L-Homocysteine Hydrogen-Sulfide-Lyase (Deaminating; 2-Oxobutanoate-Forming) (rxn00949_c), EC 4.4.1.2
   H2O + Homocysteine → NH3 + H+ + 2-Oxobutyrate + H2S  (cytosol)
   Genes: bsu:BSU27250